# Biosynthesis of secondary metabolites - Ostreococcus lucimarinus (part 3 of 3)
KEGG pathway olu01110
Organism: Ostreococcus lucimarinus (Eukaryotes > Plants > Green algae > Mamiellophyceae)
Derived from the reference map by orthology, which does not show that the pathway is active here.

Further reactions:
L-Homocysteine <=> L-Methionine. 5-Methyltetrahydrofolate + L-Homocysteine <=> Tetrahydrofolate + L-Methionine (R00946, EC 2.1.1.13). Catalysed by 5-methyltetrahydrofolate--homocysteine methyltransferase: metH (OSTLU_45056).
2-Oxo-5-methylthiopentanoic acid <=> Homomethionine. 2-Oxo-5-methylthiopentanoic acid + L-Amino acid <=> Homomethionine + 2-Oxo acid (R08622, EC 2.6.1.-). Catalysed by branched-chain amino acid aminotransferase: OSTLU_31397, OSTLU_33086.
2-Phospho-D-glycerate <=> Phosphoenolpyruvate. 2-Phospho-D-glycerate <=> Phosphoenolpyruvate + H2O (R00658, EC 4.2.1.11). Catalysed by enolase 1/2/3: OSTLU_28765.
2-Phospho-D-glycerate <=> 3-Phospho-D-glycerate (R01518, EC 5.4.2.12). Catalysed by 2,3-bisphosphoglycerate-independent phosphoglycerate mutase: OSTLU_33106.
Ammonia <=> L-Glutamine. L-Glutamine + H2O <=> L-Glutamate + Ammonia (R00256, EC 6.3.5.5). Catalysed by carbamoyl-phosphate synthase large subunit: PYR1L; carbamoyl-phosphate synthase small subunit: PYR1S.
L-Proline <=> (S)-1-Pyrroline-5-carboxylate. L-Proline + NAD+ <=> (S)-1-Pyrroline-5-carboxylate + NADH + H+ (R01248, EC 1.5.1.2). Catalysed by pyrroline-5-carboxylate reductase: OSTLU_13156.
L-Proline <=> (S)-1-Pyrroline-5-carboxylate. L-Proline + NADP+ <=> (S)-1-Pyrroline-5-carboxylate + NADPH + H+ (R01251, EC 1.5.1.2). Catalysed by pyrroline-5-carboxylate reductase: OSTLU_13156.
ATP + Glycerol <=> ADP + sn-Glycerol 3-phosphate (R00847, EC 2.7.1.30). Catalysed by glycerol kinase: OSTLU_45141.
ADP <=> ATP. ATP + H2O <=> ADP + Orthophosphate (R00086, EC 3.6.1.5). Catalysed by apyrase: OSTLU_36812.
Links 1-Acylglycerol and Glycerol. 1-Acylglycerol + H2O <=> Glycerol + Fatty acid (R01351, EC 3.1.1.23). Catalysed by acylglycerol lipase: OSTLU_6100.
Links D-Glyceraldehyde and D-Glycerate. D-Glyceraldehyde + NAD+ + H2O <=> D-Glycerate + NADH + H+ (R01752, EC 1.2.1.3). Catalysed by aldehyde dehydrogenase (NAD+): OSTLU_13873.
Links Triacylglycerol and 1,2-Diacyl-sn-glycerol. Triacylglycerol + H2O <=> 1,2-Diacyl-sn-glycerol + Fatty acid (R02250, EC 3.1.1.3). Catalysed by TAG lipase / steryl ester hydrolase / phospholipase A2 / LPA acyltransferase: OSTLU_4077, OSTLU_41292.
1,2-Diacyl-sn-glycerol <=> Phosphatidate. Phosphatidate + H2O <=> 1,2-Diacyl-sn-glycerol + Orthophosphate (R02239, EC 3.1.3.4). Catalysed by phosphatidate phosphatase LPIN: OSTLU_19583; diacylglycerol diphosphate phosphatase / phosphatidate phosphatase: OSTLU_33830.
Phosphatidate <=> CDP-diacylglycerol. CTP + Phosphatidate <=> Diphosphate + CDP-diacylglycerol (R01799, EC 2.7.7.41). Catalysed by phosphatidate cytidylyltransferase: OSTLU_32481, OSTLU_37424.
Phosphatidate <=> 1-Acyl-sn-glycerol 3-phosphate. Phosphatidate + CoA <=> 1-Acyl-sn-glycerol 3-phosphate + Acyl-CoA (R02241, EC 2.3.1.51). Catalysed by 1-acyl-sn-glycerol-3-phosphate acyltransferase: OSTLU_32744; lysophospholipid acyltransferase: OSTLU_28292; TAG lipase / steryl ester hydrolase / phospholipase A2 / LPA acyltransferase: OSTLU_4077, OSTLU_41292.
1,2-Diacyl-sn-glycerol <=> Phosphatidate. ATP + 1,2-Diacyl-sn-glycerol <=> ADP + Phosphatidate (R02240, EC 2.7.1.107). Catalysed by diacylglycerol kinase (ATP): OSTLU_31162, OSTLU_35343.
Links 1,2-Diacyl-sn-glycerol and Triacylglycerol. Phospholipid + 1,2-Diacyl-sn-glycerol <=> Lysophospholipid + Triacylglycerol (R05333, EC 2.3.1.158). Catalysed by phospholipid:diacylglycerol acyltransferase: OSTLU_1469.
Links Triacylglycerol and 1,2-Diacyl-sn-glycerol. Triacylglycerol + CoA <=> 1,2-Diacyl-sn-glycerol + Acyl-CoA (R02251, EC 2.3.1.20). Catalysed by diacylglycerol O-acyltransferase 2, plant: OSTLU_27747; diacylglycerol/phytol O-acyltransferase: OSTLU_42354.
Links 1,2-Diacyl-sn-glycerol and Sulfoquinovosyldiacylglycerol. UDP-6-sulfoquinovose + 1,2-Diacyl-sn-glycerol <=> Sulfoquinovosyldiacylglycerol + UDP (R06867). Catalysed by sulfoquinovosyltransferase: OSTLU_43238, OSTLU_43286.
Phosphatidylcholine <=> (9Z,12Z,15Z)-Octadecatrienoic acid. Phosphatidylcholine + H2O <=> 1-Acyl-sn-glycero-3-phosphocholine + (9Z,12Z,15Z)-Octadecatrienoic acid (R07859, EC 3.1.1.4). Catalysed by TAG lipase / steryl ester hydrolase / phospholipase A2 / LPA acyltransferase: OSTLU_4077, OSTLU_41292.
Phosphatidylserine <=> Phosphatidylethanolamine. Phosphatidylethanolamine + L-Serine <=> Phosphatidylserine + Ethanolamine (R07376, EC 2.7.8.29). Catalysed by phosphatidylserine synthase 2: OSTLU_3295.
ADP <=> ATP. ATP + NDP <=> ADP + Nucleoside triphosphate (R00331, EC 2.7.4.6). Catalysed by nucleoside-diphosphate kinase: OSTLU_26583, OSTLU_26635, OSTLU_27292.
L-Glutamate 5-semialdehyde <=> L-Glutamyl 5-phosphate. L-Glutamate 5-semialdehyde + Orthophosphate + NADP+ <=> L-Glutamyl 5-phosphate + NADPH + H+ (R03313, EC 1.2.1.41). Catalysed by delta-1-pyrroline-5-carboxylate synthetase: OSTLU_1184.
N-Acetyl-L-glutamate 5-semialdehyde <=> N-Acetyl-L-glutamate 5-phosphate. N-Acetyl-L-glutamate 5-semialdehyde + Orthophosphate + NADP+ <=> N-Acetyl-L-glutamate 5-phosphate + NADPH + H+ (R03443, EC 1.2.1.38). Catalysed by N-acetyl-gamma-glutamyl-phosphate reductase: OSTLU_43628.
L-Ornithine <=> Putrescine. L-Ornithine <=> Putrescine + CO2 (R00670, EC 4.1.1.17). Catalysed by ornithine decarboxylase: ODC1 (OSTLU_31322).
S-Adenosylmethioninamine + Putrescine <=> Spermidine. S-Adenosylmethioninamine + Putrescine <=> 5'-Methylthioadenosine + Spermidine (R01920, EC 2.5.1.16). Catalysed by spermidine synthase: SPD1 (OSTLU_26437), SPD2 (OSTLU_40897).
sn-Glycerol 3-phosphate <=> Glycerone phosphate. sn-Glycerol 3-phosphate + NAD+ <=> Glycerone phosphate + NADH + H+ (R00842, EC 1.1.1.8). Catalysed by glycerol-3-phosphate dehydrogenase (NAD+): OSTLU_13848, OSTLU_31319.
sn-Glycerol 3-phosphate <=> Glycerone phosphate. sn-Glycerol 3-phosphate + FAD <=> Glycerone phosphate + FADH2 (R00848, EC 1.1.5.3). Catalysed by glycerol-3-phosphate dehydrogenase: OSTLU_30486.
sn-Glycerol 3-phosphate <=> 1-Acyl-sn-glycerol 3-phosphate. sn-Glycerol 3-phosphate + Acyl-CoA <=> 1-Acyl-sn-glycerol 3-phosphate + CoA (R00851, EC 2.3.1.15). Catalysed by glycerol-3-phosphate O-acyltransferase 3/4: OSTLU_51690.
D-Ribulose 5-phosphate <=> D-Xylulose 5-phosphate (R01529, EC 5.1.3.1). Catalysed by ribulose-phosphate 3-epimerase: OSTLU_17265, OSTLU_32100, OSTLU_41053.
4-Hydroxy-3-polyprenylbenzoate <=> 3,4-Dihydroxy-5-polyprenylbenzoate. 4-Hydroxy-3-polyprenylbenzoate + 2 Reduced [2Fe-2S] ferredoxin + Oxygen + 2 H+ <=> 3,4-Dihydroxy-5-polyprenylbenzoate + 2 Oxidized [2Fe-2S] ferredoxin + H2O (R08770, EC 1.14.15.45). Catalysed by 4-hydroxy-3-polyprenylbenzoate 5-hydroxylase / 2-methoxy-6-polyprenylphenol 4-hydroxylase: OSTLU_88383.
3-Methoxy-4-hydroxy-5-polyprenylbenzoate <=> 2-Polyprenyl-6-methoxyphenol. 3-Methoxy-4-hydroxy-5-polyprenylbenzoate <=> 2-Polyprenyl-6-methoxyphenol + CO2 (R08772, EC 4.1.1.130). Catalysed by 4-hydroxy-3-methoxy-5-polyprenylbenzoate decarboxylase: coq4 (OSTLU_119511).
2-Polyprenyl-6-methoxyphenol <=> 2-Polyprenyl-6-methoxy-1,4-benzoquinone. 2-Polyprenyl-6-methoxyphenol + Oxygen <=> 2-Polyprenyl-6-methoxy-1,4-benzoquinone + H2O (R08773, EC 1.14.13.-). Catalysed by 4-hydroxy-3-polyprenylbenzoate 5-hydroxylase / 2-methoxy-6-polyprenylphenol 4-hydroxylase: OSTLU_88383.
2-Polyprenyl-6-methoxy-1,4-benzoquinone <=> 2-Polyprenyl-3-methyl-6-methoxy-1,4-benzoquinone. 2-Polyprenyl-6-methoxy-1,4-benzoquinone + S-Adenosyl-L-methionine <=> 2-Polyprenyl-3-methyl-6-methoxy-1,4-benzoquinone + S-Adenosyl-L-homocysteine (R08774). Catalysed by 2-methoxy-6-polyprenyl-1,4-benzoquinol methylase: OSTLU_39585.
D-Fructose 6-phosphate <=> D-Fructose 1,6-bisphosphate. ATP + D-Fructose 6-phosphate <=> ADP + D-Fructose 1,6-bisphosphate (R00756, EC 2.7.1.11). Catalysed by 6-phosphofructokinase 1: OSTLU_29493, OSTLU_37009.
D-Fructose 1,6-bisphosphate <=> Glycerone phosphate + D-Glyceraldehyde 3-phosphate (R01068, EC 4.1.2.13). Catalysed by fructose-bisphosphate aldolase, class I: OSTLU_13796, OSTLU_24461, OSTLU_33820; fructose-bisphosphate aldolase, class II: OSTLU_94831.
D-Glyceraldehyde 3-phosphate <=> Glycerone phosphate (R01015, EC 5.3.1.1). Catalysed by triosephosphate isomerase (TIM): OSTLU_24989, OSTLU_36521, OSTLU_43602.
D-Glyceraldehyde 3-phosphate + D-Fructose 6-phosphate <=> D-Erythrose 4-phosphate + D-Xylulose 5-phosphate. D-Fructose 6-phosphate + D-Glyceraldehyde 3-phosphate <=> D-Erythrose 4-phosphate + D-Xylulose 5-phosphate (R01067, EC 2.2.1.1). Catalysed by transketolase: OSTLU_16284.
D-Glyceraldehyde 3-phosphate + Sedoheptulose 7-phosphate <=> D-Xylulose 5-phosphate + D-Ribose 5-phosphate. Sedoheptulose 7-phosphate + D-Glyceraldehyde 3-phosphate <=> D-Ribose 5-phosphate + D-Xylulose 5-phosphate (R01641, EC 2.2.1.1). Catalysed by transketolase: OSTLU_16284.
D-Ribose 5-phosphate <=> D-Ribulose 5-phosphate (R01056, EC 5.3.1.6). Catalysed by ribose 5-phosphate isomerase A: OSTLU_12567, OSTLU_18615.
D-Glyceraldehyde 3-phosphate + Sedoheptulose 7-phosphate <=> D-Erythrose 4-phosphate + D-Fructose 6-phosphate. Sedoheptulose 7-phosphate + D-Glyceraldehyde 3-phosphate <=> D-Erythrose 4-phosphate + D-Fructose 6-phosphate (R08575, EC 2.2.1.2). Catalysed by transaldolase: OSTLU_14510, OSTLU_28085.
D-Fructose 6-phosphate <=> D-Fructose 1,6-bisphosphate. D-Fructose 1,6-bisphosphate + H2O <=> D-Fructose 6-phosphate + Orthophosphate (R00762, EC 3.1.3.11). Catalysed by fructose-1,6-bisphosphatase I: OSTLU_15350, OSTLU_25840, OSTLU_30353, OSTLU_34728.
2-Oxoadipate <=> Glutaryl-CoA. 2-Oxoadipate + CoA + NAD+ <=> Glutaryl-CoA + CO2 + NADH + H+ (R01933, EC 1.2.1.-). Catalysed by dihydrolipoyl dehydrogenase: OSTLU_15203, OSTLU_26614; 2-oxoglutarate dehydrogenase E2 component (dihydrolipoamide succinyltransferase): dlsT.
Indole <=> L-Tryptophan. L-Serine + Indole <=> L-Tryptophan + H2O (R00674, EC 4.2.1.20). Catalysed by tryptophan synthase alpha chain: OSTLU_49484; tryptophan synthase beta chain: OSTLU_32688.
(S)-Malate <=> Fumarate. (S)-Malate <=> Fumarate + H2O (R01082, EC 4.2.1.2). Catalysed by fumarate hydratase, class I: OSTLU_86934; fumarate hydratase, class II: OSTLU_46735.
D-Glucose 1-phosphate <=> alpha-D-Glucose 6-phosphate (R00959, EC 5.4.2.2). Catalysed by phosphoglucomutase: OSTLU_42958.
alpha-D-Glucose 6-phosphate <=> beta-D-Glucose 6-phosphate (R02739, EC 5.1.3.15, 5.3.1.9). Catalysed by glucose-6-phosphate 1-epimerase: OSTLU_32562, OSTLU_34850, OSTLU_39789, OSTLU_86923; glucose-6-phosphate isomerase: OSTLU_17428.
beta-D-Glucose 6-phosphate <=> D-Glucono-1,5-lactone 6-phosphate. beta-D-Glucose 6-phosphate + NADP+ <=> D-Glucono-1,5-lactone 6-phosphate + NADPH + H+ (R02736, EC 1.1.1.363, 1.1.1.49). Catalysed by glucose-6-phosphate 1-dehydrogenase: OSTLU_45668.
D-Glucono-1,5-lactone 6-phosphate <=> 6-Phospho-D-gluconate. D-Glucono-1,5-lactone 6-phosphate + H2O <=> 6-Phospho-D-gluconate (R02035, EC 3.1.1.31). Catalysed by 6-phosphogluconolactonase: OSTLU_13316, OSTLU_28057.
6-Phospho-D-gluconate <=> D-Ribulose 5-phosphate. 6-Phospho-D-gluconate + NADP+ <=> D-Ribulose 5-phosphate + CO2 + NADPH + H+ (R01528, EC 1.1.1.44). Catalysed by 6-phosphogluconate dehydrogenase: OSTLU_32825.
6-Phospho-D-gluconate <=> D-Ribulose 5-phosphate. 6-Phospho-D-gluconate + NAD+ <=> D-Ribulose 5-phosphate + CO2 + NADH + H+ (R10221, EC 1.1.1.343). Catalysed by 6-phosphogluconate dehydrogenase: OSTLU_32825.
beta-D-Glucose 6-phosphate <=> D-Glucono-1,5-lactone 6-phosphate. beta-D-Glucose 6-phosphate + NAD+ <=> D-Glucono-1,5-lactone 6-phosphate + NADH + H+ (R10907, EC 1.1.1.363). Catalysed by glucose-6-phosphate 1-dehydrogenase: OSTLU_45668.
alpha-D-Glucose 6-phosphate <=> beta-D-Fructose 6-phosphate (R02740, EC 5.3.1.9). Catalysed by glucose-6-phosphate isomerase: OSTLU_17428.
alpha-D-Glucose 6-phosphate <=> D-Fructose 6-phosphate (R13199, EC 5.3.1.9). Catalysed by glucose-6-phosphate isomerase: OSTLU_17428.
D-Glucose 1-phosphate <=> D-Glucose 6-phosphate (R08639, EC 5.4.2.2). Catalysed by phosphoglucomutase: OSTLU_42958.
D-Glucose 6-phosphate <=> D-Glucose. ATP + D-Glucose <=> ADP + D-Glucose 6-phosphate (R00299, EC 2.7.1.2). Catalysed by glucokinase: glk (OSTLU_119474).
D-Glucose 6-phosphate <=> D-Fructose 6-phosphate (R00771, EC 5.3.1.9). Catalysed by glucose-6-phosphate isomerase: OSTLU_17428.
D-Glucose 6-phosphate <=> 1D-myo-Inositol 3-phosphate (R07324, EC 5.5.1.4). Catalysed by myo-inositol-1-phosphate synthase: OSTLU_36109.
1D-myo-Inositol 3-phosphate <=> myo-Inositol. 1D-myo-Inositol 3-phosphate + H2O <=> myo-Inositol + Orthophosphate (R01187, EC 3.1.3.25). Catalysed by myo-inositol-1(or 4)-monophosphatase: OSTLU_27588; inositol-phosphate phosphatase / L-galactose 1-phosphate phosphatase: OSTLU_38679; inositol-phosphate phosphatase / L-galactose 1-phosphate phosphatase / histidinol-phosphatase: OSTLU_31726.
Starch <=> D-Glucose 1-phosphate. Starch + Orthophosphate <=> Amylose + D-Glucose 1-phosphate (R02111, EC 2.4.1.1). Catalysed by glycogen phosphorylase: OSTLU_14998, OSTLU_25192, OSTLU_44172; 4-alpha-glucanotransferase: OSTLU_44388, OSTLU_44779.
Starch <=> Maltose + Dextrin. Starch <=> Dextrin + Maltose (R02112, EC 3.2.1.1, 3.2.1.2). Catalysed by alpha-amylase: OSTLU_18258, OSTLU_35756, OSTLU_36075, OSTLU_46693; beta-amylase: OSTLU_14648, OSTLU_2142.
Maltodextrin <=> Maltose. Maltodextrin + H2O <=> Maltose (R11262, EC 3.2.1.1, 3.2.1.2). Catalysed by alpha-amylase: OSTLU_18258, OSTLU_35756, OSTLU_36075, OSTLU_46693; beta-amylase: OSTLU_14648, OSTLU_2142.
alpha,alpha-Trehalose <=> D-Glucose. alpha,alpha-Trehalose + H2O <=> 2 D-Glucose (R00010, EC 3.2.1.28). Catalysed by alpha,alpha-trehalase: OSTLU_38852.
O-Succinyl-L-homoserine <=> Succinate + L-Cystathionine. O-Succinyl-L-homoserine + L-Cysteine <=> L-Cystathionine + Succinate (R03260, EC 2.5.1.48). Catalysed by cystathionine gamma-synthase: CGS2 (OSTLU_17120), CGS1 (OSTLU_33390).
Succinate <=> Succinyl-CoA. GTP + Succinate + CoA <=> GDP + Orthophosphate + Succinyl-CoA (R00432, EC 6.2.1.4). Catalysed by succinyl-CoA synthetase alpha subunit: OSTLU_30915; succinyl-CoA synthetase beta subunit: OSTLU_31367.
Succinate <=> Succinyl-CoA. ITP + Succinate + CoA <=> IDP + Orthophosphate + Succinyl-CoA (R00727, EC 6.2.1.4). Catalysed by succinyl-CoA synthetase alpha subunit: OSTLU_30915; succinyl-CoA synthetase beta subunit: OSTLU_31367.
Succinate <=> Fumarate. Quinone + Succinate <=> Hydroquinone + Fumarate (R02164, EC 1.3.5.1). Catalysed by succinate dehydrogenase (ubiquinone) flavoprotein subunit: OSTLU_29304; succinate dehydrogenase (ubiquinone) iron-sulfur subunit: OSTLU_43363; succinate dehydrogenase (ubiquinone) cytochrome b560 subunit: OSTLU_10487; succinate dehydrogenase (ubiquinone) membrane anchor subunit: OSTLU_33089.
O-Phospho-L-homoserine <=> L-Cystathionine. O-Phospho-L-homoserine + L-Cysteine <=> L-Cystathionine + Orthophosphate (R13363, EC 2.5.1.160). Catalysed by plant cystathionine gamma-synthase: CGS1.
L-Threonine <=> Glycine. L-Threonine <=> Glycine + Acetaldehyde (R00751, EC 4.1.2.48). Catalysed by threonine aldolase: OSTLU_33121.
L-Threonine <=> 2-Oxobutanoate. L-Threonine <=> 2-Oxobutanoate + Ammonia (R00996, EC 4.3.1.19). Catalysed by threonine dehydratase: OSTLU_31740, OSTLU_39224; L-serine/L-threonine ammonia-lyase: OSTLU_5354.
Geranyl diphosphate <=> all-trans-Nonaprenyl diphosphate. Geranyl diphosphate + 7 Isopentenyl diphosphate <=> all-trans-Nonaprenyl diphosphate + 7 Diphosphate (R09250, EC 2.5.1.84). Catalysed by all-trans-nonaprenyl-diphosphate synthase: clpR2.
Links Echinenone and 3'-Hydroxyechinenone. Echinenone + 2 Reduced ferredoxin + H+ + Oxygen <=> 3'-Hydroxyechinenone + 2 Oxidized ferredoxin + H2O (R07561, EC 1.14.15.24). Catalysed by beta-carotene 3-hydroxylase: OSTLU_9013.
Links 3'-Hydroxyechinenone and Adonixanthin. 3'-Hydroxyechinenone + 2 Reduced ferredoxin + H+ + Oxygen <=> Adonixanthin + 2 Oxidized ferredoxin + H2O (R07569, EC 1.14.15.24). Catalysed by beta-carotene 3-hydroxylase: OSTLU_9013.
Echinenone <=> 3-Hydroxyechinenone. Echinenone + 2 Reduced ferredoxin + H+ + Oxygen <=> 3-Hydroxyechinenone + 2 Oxidized ferredoxin + H2O (R07562, EC 1.14.15.24). Catalysed by beta-carotene 3-hydroxylase: OSTLU_9013.
3-Hydroxyechinenone <=> Adonixanthin. 3-Hydroxyechinenone + 2 Reduced ferredoxin + H+ + Oxygen <=> Adonixanthin + 2 Oxidized ferredoxin + H2O (R07570, EC 1.14.15.24). Catalysed by beta-carotene 3-hydroxylase: OSTLU_9013.
Fe-coproporphyrin III <=> Coproporphyrin III. Fe-coproporphyrin III + 2 H+ <=> Coproporphyrin III + Fe2+ (R11329, EC 4.99.1.9). Catalysed by protoporphyrin/coproporphyrin ferrochelatase: OSTLU_2831.
Aminofructose 6-phosphate <=> Iminoerythrose 4-phosphate. Aminofructose 6-phosphate + D-Ribose 5-phosphate <=> Iminoerythrose 4-phosphate + Sedoheptulose 7-phosphate (R06590, EC 2.2.1.1). Catalysed by transketolase: OSTLU_16284.
AMP <=> ADP. ADP + H2O <=> AMP + Orthophosphate (R00122, EC 3.6.1.5). Catalysed by apyrase: OSTLU_36812.
AMP <=> ADP. ATP + AMP <=> 2 ADP (R00127, EC 2.7.4.3). Catalysed by adenylate kinase: OSTLU_12518, OSTLU_16234, OSTLU_37399, OSTLU_87896, OSTLU_88233; adenylate kinase: OSTLU_8345.
AMP <=> IMP. AMP + H2O <=> IMP + Ammonia (R00181, EC 3.5.4.6). Catalysed by AMP deaminase: OSTLU_35795.
IMP <=> 1-(5'-Phosphoribosyl)-5-formamido-4-imidazolecarboxamide. IMP + H2O <=> 1-(5'-Phosphoribosyl)-5-formamido-4-imidazolecarboxamide (R01127, EC 3.5.4.10). Catalysed by phosphoribosylaminoimidazolecarboxamide formyltransferase / IMP cyclohydrolase: OSTLU_14033.
IMP <=> Xanthosine 5'-phosphate. IMP + NAD+ + H2O <=> Xanthosine 5'-phosphate + NADH + H+ (R01130, EC 1.1.1.205). Catalysed by IMP dehydrogenase: ipdH (OSTLU_119530).
Xanthosine 5'-phosphate <=> Xanthine. Xanthosine 5'-phosphate + Diphosphate <=> Xanthine + 5-Phospho-alpha-D-ribose 1-diphosphate (R02142, EC 2.4.2.8). Catalysed by hypoxanthine phosphoribosyltransferase: OSTLU_35145.
Sulfate <=> Adenylyl sulfate. ATP + Sulfate <=> Diphosphate + Adenylyl sulfate (R00529, EC 2.7.7.4). Catalysed by sulfate adenylyltransferase: ATS1 (OSTLU_37879).
L-Asparagine <=> L-Aspartate. ATP + L-Aspartate + L-Glutamine + H2O <=> AMP + Diphosphate + L-Asparagine + L-Glutamate (R00578, EC 6.3.5.4). Catalysed by asparagine synthase (glutamine-hydrolysing): OSTLU_31639, OSTLU_45116.
N-Acetylornithine <=> L-Ornithine. N-Acetylornithine + H2O <=> Acetate + L-Ornithine (R00669, EC 3.5.1.16). Catalysed by acetylornithine deacetylase: OSTLU_29911.
Ethanol <=> Acetaldehyde. Ethanol + NADP+ <=> Acetaldehyde + NADPH + H+ (R00746, EC 1.1.1.2). Catalysed by alcohol dehydrogenase (NADP+): OSTLU_28670, OSTLU_5598.
Ethanol <=> Acetaldehyde. Ethanol + NAD+ <=> Acetaldehyde + NADH + H+ (R00754, EC 1.1.1.1). Catalysed by S-(hydroxymethyl)glutathione dehydrogenase / alcohol dehydrogenase: ADHX (OSTLU_27414).
L-Leucine <=> 4-Methyl-2-oxopentanoate. L-Leucine + 2-Oxoglutarate <=> 4-Methyl-2-oxopentanoate + L-Glutamate (R01090, EC 2.6.1.42). Catalysed by branched-chain amino acid aminotransferase: OSTLU_31397, OSTLU_33086.
Butanoyl-CoA <=> Crotonoyl-CoA. Butanoyl-CoA + FAD <=> FADH2 + Crotonoyl-CoA (R01175, EC 1.3.3.6, 1.3.8.7). Catalysed by acyl-CoA oxidase: OSTLU_13743, OSTLU_26886; acyl-CoA dehydrogenase: OSTLU_40224.
alpha-D-Glucose <=> beta-D-Glucose (R01602, EC 5.1.3.3). Catalysed by aldose 1-epimerase: OSTLU_51907.
beta-D-Glucose <=> beta-D-Glucose 6-phosphate. ATP + beta-D-Glucose <=> ADP + beta-D-Glucose 6-phosphate (R01600, EC 2.7.1.2). Catalysed by glucokinase: glk.
alpha-D-Glucose <=> alpha-D-Glucose 6-phosphate. ATP + alpha-D-Glucose <=> ADP + alpha-D-Glucose 6-phosphate (R01786, EC 2.7.1.2). Catalysed by glucokinase: glk.
(S)-3-Hydroxybutanoyl-CoA <=> Acetoacetyl-CoA. (S)-3-Hydroxybutanoyl-CoA + NAD+ <=> Acetoacetyl-CoA + NADH + H+ (R01975, EC 1.1.1.35). Catalysed by enoyl-CoA hydratase/3-hydroxyacyl-CoA dehydrogenase: OSTLU_49128.
N-Acetylornithine <=> N-Acetyl-L-glutamate 5-semialdehyde. N-Acetylornithine + 2-Oxoglutarate <=> N-Acetyl-L-glutamate 5-semialdehyde + L-Glutamate (R02283, EC 2.6.1.11). Catalysed by acetylornithine aminotransferase: OSTLU_19153.
Prunasin <=> Mandelonitrile. Prunasin + H2O <=> Mandelonitrile + D-Glucose (R02558, EC 3.2.1.21). Catalysed by beta-glucosidase: OSTLU_2583.
Long-chain acyl-CoA <=> Wax ester (R09474, EC 2.3.1.20). Catalysed by diacylglycerol/phytol O-acyltransferase: OSTLU_42354.
Tropine <=> Tropinone. Tropine + NADP+ <=> Tropinone + NADPH + H+ (R02832, EC 1.1.1.206). Catalysed by tropinone reductase I: OSTLU_34089.
Prunasin <=> Amygdalin. Prunasin + D-Glucose <=> Amygdalin + H2O (R02985, EC 3.2.1.21). Catalysed by beta-glucosidase: OSTLU_2583.
(S)-3-Hydroxybutanoyl-CoA <=> Crotonoyl-CoA. (S)-3-Hydroxybutanoyl-CoA <=> Crotonoyl-CoA + H2O (R03026, EC 4.2.1.17). Catalysed by enoyl-CoA hydratase/3-hydroxyacyl-CoA dehydrogenase: OSTLU_49128.
(S)-2-Methylbutanoyl-CoA <=> 2-Methylbut-2-enoyl-CoA. (S)-2-Methylbutanoyl-CoA + Acceptor <=> 2-Methylbut-2-enoyl-CoA + Reduced acceptor (R03172, EC 1.3.8.7). Catalysed by acyl-CoA dehydrogenase: OSTLU_40224.
5-Phosphoribosylamine <=> 5'-Phosphoribosylglycinamide. ATP + 5-Phosphoribosylamine + Glycine <=> ADP + Orthophosphate + 5'-Phosphoribosylglycinamide (R04144, EC 6.3.4.13). Catalysed by phosphoribosylamine---glycine ligase: OSTLU_39441.
5'-Phosphoribosylglycinamide <=> 5'-Phosphoribosyl-N-formylglycinamide. 10-Formyltetrahydrofolate + 5'-Phosphoribosylglycinamide <=> Tetrahydrofolate + 5'-Phosphoribosyl-N-formylglycinamide (R04325, EC 2.1.2.2). Catalysed by phosphoribosylglycinamide formyltransferase: OSTLU_6266.
5'-Phosphoribosyl-N-formylglycinamide <=> 2-(Formamido)-N1-(5'-phosphoribosyl)acetamidine. ATP + 5'-Phosphoribosyl-N-formylglycinamide + L-Glutamine + H2O <=> ADP + Orthophosphate + 2-(Formamido)-N1-(5'-phosphoribosyl)acetamidine + L-Glutamate (R04463, EC 6.3.5.3). Catalysed by phosphoribosylformylglycinamidine synthase: OSTLU_41441.
1-(5-Phospho-D-ribosyl)-5-amino-4-imidazolecarboxylate <=> Aminoimidazole ribotide. 1-(5-Phospho-D-ribosyl)-5-amino-4-imidazolecarboxylate <=> Aminoimidazole ribotide + CO2 (R04209, EC 4.1.1.21). Catalysed by phosphoribosylaminoimidazole carboxylase: OSTLU_33376.
1-(5-Phospho-D-ribosyl)-5-amino-4-imidazolecarboxylate <=> 1-(5'-Phosphoribosyl)-5-amino-4-(N-succinocarboxamide)-imidazole. ATP + 1-(5-Phospho-D-ribosyl)-5-amino-4-imidazolecarboxylate + L-Aspartate <=> ADP + Orthophosphate + 1-(5'-Phosphoribosyl)-5-amino-4-(N-succinocarboxamide)-imidazole (R04591, EC 6.3.2.6). Catalysed by phosphoribosylaminoimidazole-succinocarboxamide synthase: OSTLU_43686.
1-(5'-Phosphoribosyl)-5-amino-4-imidazolecarboxamide <=> 1-(5'-Phosphoribosyl)-5-formamido-4-imidazolecarboxamide. 10-Formyltetrahydrofolate + 1-(5'-Phosphoribosyl)-5-amino-4-imidazolecarboxamide <=> Tetrahydrofolate + 1-(5'-Phosphoribosyl)-5-formamido-4-imidazolecarboxamide (R04560, EC 2.1.2.3). Catalysed by phosphoribosylaminoimidazolecarboxamide formyltransferase / IMP cyclohydrolase: OSTLU_14033.
Divinyl chlorophyllide a <=> Chlorophyllide. Divinyl chlorophyllide a + NADPH + H+ <=> Chlorophyllide + NADP+ (R06272, EC 1.3.1.75). Catalysed by divinyl chlorophyllide a 8-vinyl-reductase: OSTLU_27566.
Chlorophyllide <=> Protochlorophyllide. Chlorophyllide + NADP+ <=> Protochlorophyllide + NADPH + H+ (R03845, EC 1.3.1.33). Catalysed by protochlorophyllide reductase: OSTLU_4180, OSTLU_4520.
Protochlorophyllide <=> Divinylprotochlorophyllide. Divinylprotochlorophyllide + NADPH + H+ <=> Protochlorophyllide + NADP+ (R06896, EC 1.3.1.75). Catalysed by divinyl chlorophyllide a 8-vinyl-reductase: OSTLU_27566.
Chlorophyll a <=> Pheophytin a. Chlorophyll a + 2 H+ <=> Pheophytin a + Magnesium cation (R08584, EC 4.99.1.10). Catalysed by magnesium dechelatase: OSTLU_27130, OSTLU_29779.
Chlorophyllide <=> Chlorophyll a. Chlorophyllide + Phytyl diphosphate <=> Chlorophyll a + Diphosphate (R06284, EC 2.5.1.62). Catalysed by chlorophyll/bacteriochlorophyll a synthase: OSTLU_16384.
Chlorophyllide <=> 7(1)-Hydroxychlorophyllide a. Chlorophyllide + Oxygen + NADPH + H+ <=> 7(1)-Hydroxychlorophyllide a + H2O + NADP+ (R08203, EC 1.14.13.122). Catalysed by chlorophyllide a oxygenase: OSTLU_35581, OSTLU_5015.
7(1)-Hydroxychlorophyllide a <=> Chlorophyllide b. 7(1)-Hydroxychlorophyllide a + Oxygen + NADPH + H+ <=> Chlorophyllide b + 2 H2O + NADP+ (R08204, EC 1.14.13.122). Catalysed by chlorophyllide a oxygenase: OSTLU_35581, OSTLU_5015.
Chlorophyllide b <=> Chlorophyll b. Chlorophyllide b + Phytyl diphosphate <=> Chlorophyll b + Diphosphate (R09067, EC 2.5.1.62). Catalysed by chlorophyll/bacteriochlorophyll a synthase: OSTLU_16384.
Chlorophyll b <=> 7(1)-Hydroxychlorophyll a. 7(1)-Hydroxychlorophyll a + NAD+ <=> Chlorophyll b + NADH + H+ (R09069, EC 1.1.1.294). Catalysed by chlorophyll(ide) b reductase: OSTLU_39837.
7(1)-Hydroxychlorophyll a <=> Chlorophyll a. 7(1)-Hydroxychlorophyll a + 2 Reduced ferredoxin + 2 H+ <=> Chlorophyll a + 2 Oxidized ferredoxin + H2O (R09071, EC 1.17.7.2). Catalysed by 7-hydroxymethyl chlorophyll a reductase: OSTLU_36251.
Chlorophyll b <=> 7(1)-Hydroxychlorophyll a. 7(1)-Hydroxychlorophyll a + NADP+ <=> Chlorophyll b + NADPH + H+ (R09070, EC 1.1.1.294). Catalysed by chlorophyll(ide) b reductase: OSTLU_39837.
7(1)-Hydroxychlorophyllide a <=> Chlorophyllide b. 7(1)-Hydroxychlorophyllide a + NAD+ <=> Chlorophyllide b + NADH + H+ (R08914, EC 1.1.1.294). Catalysed by chlorophyll(ide) b reductase: OSTLU_39837.
7(1)-Hydroxychlorophyllide a <=> Chlorophyllide b. 7(1)-Hydroxychlorophyllide a + NADP+ <=> Chlorophyllide b + NADPH + H+ (R08915, EC 1.1.1.294). Catalysed by chlorophyll(ide) b reductase: OSTLU_39837.
Chlorophyllide <=> Pheophorbide a. Chlorophyllide + 2 H+ <=> Pheophorbide a + Magnesium cation (R09033, EC 4.99.1.10). Catalysed by magnesium dechelatase: OSTLU_27130, OSTLU_29779.
Bacteriochlorophyllide a <=> Geranylgeranyl bacteriochlorophyllide a. Geranylgeranyl diphosphate + Bacteriochlorophyllide a <=> Geranylgeranyl bacteriochlorophyllide a + Diphosphate (R11514, EC 2.5.1.133). Catalysed by chlorophyll/bacteriochlorophyll a synthase: OSTLU_16384.
Divinyl chlorophyllide a <=> Divinylprotochlorophyllide. Divinyl chlorophyllide a + NADP+ <=> Divinylprotochlorophyllide + NADPH + H+ (R06286, EC 1.3.1.33). Catalysed by protochlorophyllide reductase: OSTLU_4180, OSTLU_4520.
Lathosterol <=> 7-Dehydrocholesterol. Lathosterol + 2 Ferrocytochrome b5 + Oxygen + 2 H+ <=> 7-Dehydrocholesterol + 2 Ferricytochrome b5 + 2 H2O (R07215, EC 1.14.19.20). Catalysed by Delta7-sterol 5-desaturase: OSTLU_6297.
Very-long-chain (3R)-3-hydroxyacyl-CoA <=> Very-long-chain trans-2,3-dehydroacyl-CoA. Very-long-chain (3R)-3-hydroxyacyl-CoA <=> Very-long-chain trans-2,3-dehydroacyl-CoA + H2O (R10827, EC 4.2.1.134). Catalysed by very-long-chain (3R)-3-hydroxyacyl-CoA dehydratase: OSTLU_13214, OSTLU_29682, OSTLU_87349.
Very-long-chain trans-2,3-dehydroacyl-CoA <=> Very-long-chain acyl-CoA. Very-long-chain acyl-CoA + NADP+ <=> Very-long-chain trans-2,3-dehydroacyl-CoA + NADPH + H+ (R10828, EC 1.3.1.93). Catalysed by very-long-chain enoyl-CoA reductase: OSTLU_49170.
Bacteriochlorophyll a <=> Geranylgeranyl bacteriochlorophyllide a. Bacteriochlorophyll a + 3 NADP+ <=> Geranylgeranyl bacteriochlorophyllide a + 3 NADPH + 3 H+ (R11226, EC 1.3.1.111). Catalysed by geranylgeranyl diphosphate/geranylgeranyl-bacteriochlorophyllide a reductase: ggh.
UDP-glucose <=> D-Glucose 1-phosphate. UTP + D-Glucose 1-phosphate <=> Diphosphate + UDP-glucose (R00289, EC 2.7.7.64). Catalysed by UDP-sugar pyrophosphorylase: OSTLU_51241, OSTLU_52106.
UDP-glucose <=> Amylose. UDP-glucose + Amylose <=> UDP + Amylose (R00292, EC 2.4.1.242). Catalysed by granule-bound starch synthase: OSTLU_49880.
D-Fructose <=> D-Fructose 6-phosphate. ATP + D-Fructose <=> ADP + D-Fructose 6-phosphate (R00760, EC 2.7.1.4). Catalysed by fructokinase: OSTLU_32817.
UDP-glucose <=> alpha,alpha'-Trehalose 6-phosphate. UDP-glucose + alpha-D-Glucose 6-phosphate <=> UDP + alpha,alpha'-Trehalose 6-phosphate (R02737, EC 2.4.1.15). Catalysed by trehalose 6-phosphate synthase/phosphatase: OSTLU_51081, OSTLU_991.
alpha,alpha'-Trehalose 6-phosphate <=> alpha,alpha-Trehalose. alpha,alpha'-Trehalose 6-phosphate + H2O <=> alpha,alpha-Trehalose + Orthophosphate (R02778, EC 3.1.3.12). Catalysed by trehalose 6-phosphate phosphatase: OSTLU_43599; trehalose 6-phosphate synthase/phosphatase: OSTLU_51081, OSTLU_991.
Links UDP-glucose and UDP-6-sulfoquinovose. UDP-glucose + Sulfite <=> UDP-6-sulfoquinovose + H2O (R05775, EC 3.13.1.1). Catalysed by UDP-sulfoquinovose synthase: OSTLU_46754.
Prephytoene diphosphate <=> all-trans-Phytoene + Diphosphate (R07270, EC 2.5.1.32). Catalysed by 15-cis-phytoene synthase: OSTLU_12559, OSTLU_5449.
Episterol + 2 Ferrocytochrome b5 + Oxygen + 2 H+ <=> 5,7,24(28)-Ergostatrienol + 2 Ferricytochrome b5 + 2 H2O (R07505). Catalysed by Delta7-sterol 5-desaturase: OSTLU_6297.
Enzyme N6-(dihydrolipoyl)lysine + NAD+ <=> Enzyme N6-(lipoyl)lysine + NADH + H+ (R07618, EC 1.8.1.4). Catalysed by dihydrolipoyl dehydrogenase: OSTLU_15203, OSTLU_26614.

Other genes on the map:
OSTLU_16882: predicted protein [K01006; EC 2.7.9.1]
OSTLU_29856: predicted protein [K01006; EC 2.7.9.1]

Modules complete in this genome:
Lysine biosynthesis, DAP aminotransferase pathway, aspartate => lysine (M00527)
Tocopherol/tocotorienol biosynthesis, homogentisate + phytyl/geranylgeranyl-PP => tocopherol/tocotorienol (M00112)
Valine/isoleucine biosynthesis, pyruvate => valine / 2-oxobutanoate => isoleucine (M00019)
Cysteine biosynthesis, serine => cysteine (M00021)
Shikimate pathway, phosphoenolpyruvate + erythrose-4P => chorismate (M00022)
Tryptophan biosynthesis, chorismate => tryptophan (M00023)
C10-C20 isoprenoid biosynthesis, bacteria (M00364)
C10-C20 isoprenoid biosynthesis, plants (M00366)
Histidine biosynthesis, PRPP => histidine (M00026)
Tyrosine biosynthesis, chorismate => arogenate => tyrosine (M00040)
Threonine biosynthesis, aspartate => homoserine => threonine (M00018)
Heme biosynthesis, plants and bacteria, glutamate => heme (M00121)
C5 isoprenoid biosynthesis, non-mevalonate pathway (M00096)
Lycopene biosynthesis, geranylgeranyl-PP => lycopene (M00097)
Leucine biosynthesis, 2-oxoisovalerate => 2-oxoisocaproate (M00432)
Phenylalanine biosynthesis, chorismate => arogenate => phenylalanine (M00910)
Xanthophyll cycle (M01046)
Zeaxanthin biosynthesis, lycopene => beta-carotene => zeaxanthin (M01045)

Related pathways:
Glycolysis / Gluconeogenesis; Citrate cycle (TCA cycle); Pentose phosphate pathway; Ascorbate and aldarate metabolism; Steroid biosynthesis; Ubiquinone and other terpenoid-quinone biosynthesis; Arginine biosynthesis; Purine metabolism; Alanine, aspartate and glutamate metabolism; Glycine, serine and threonine metabolism; Monobactam biosynthesis; Cysteine and methionine metabolism; Valine, leucine and isoleucine degradation; Valine, leucine and isoleucine biosynthesis; Lysine biosynthesis; Histidine metabolism; Tryptophan metabolism; Phenylalanine, tyrosine and tryptophan biosynthesis; Cyanoamino acid metabolism; Starch and sucrose metabolism; Glycerophospholipid metabolism; alpha-Linolenic acid metabolism; Glyoxylate and dicarboxylate metabolism; Butanoate metabolism; Riboflavin metabolism; Pantothenate and CoA biosynthesis; Porphyrin metabolism; Terpenoid backbone biosynthesis; Carotenoid biosynthesis; Sesquiterpenoid and triterpenoid biosynthesis; Isoquinoline alkaloid biosynthesis; Tropane, piperidine and pyridine alkaloid biosynthesis; Glucosinolate biosynthesis; Biosynthesis of various plant secondary metabolites
